Pantothenate and CoA biosynthesis in an organism or community that the file does not name
Subsystem of agita_genomic (mishakula-group/Dechloromonas_agitata_GSM), a genome-scale metabolic model of an organism or community that the file does not name. It holds 9 reactions and 10 genes.
The model file names no subsystems; reactions are grouped by the subsystem or pathway that their identifiers have in BiGG, VMH, KEGG or MetaCyc, so a group may be only a fragment of its pathway.

- ATP0 [agitata_c] + Pantetheine0 [agitata_c] + 0.01 agitata_APNPT_agitata_c upper bound [fraction_reaction] => ADP0 [agitata_c] + H+0 [agitata_c] + Phosphopantetheine0 [agitata_c]. ATP:pantothenate 4'-phosphotransferase (EC 2.7.1.33), encoded by agitata_NZ_KI912532_1_1325754_1326461.
- H+0 [agitata_c] + 2 Pyruvate0 [agitata_c] + 0.01 agitata_rxn00003_agitata_c0_agitata_c lower bound [fraction_reaction] => CO20 [agitata_c] + ALCTT0 [agitata_c]. pyruvate:pyruvate acetaldehydetransferase (decarboxylating) (EC 2.2.1.6, 4.1.3.18), encoded by (agitata_NZ_KI912532_1_2337669_2335999 or agitata_NZ_KI912532_1_3446286_3444598) and agitata_NZ_KI912532_1_3444569_3444081.
- ALCTT0 [agitata_c] + H+0 [agitata_c] + NADPH0 [agitata_c] + 0.01 agitata_rxn02186_agitata_c0_agitata_c upper bound [fraction_reaction] => 2,3-Dihydroxy-isovalerate0 [agitata_c] + NADP0 [agitata_c]. 2,3-Dihydroxy-3-methylbutanoate:NADP+ oxidoreductase (isomerizing) (EC 1.1.1.86, 1.1.1.89), encoded by agitata_NZ_KI912532_1_3444052_3443039.
- 2,3-Dihydroxy-isovalerate0 [agitata_c] + 0.01 agitata_rxn00898_agitata_c0_agitata_c upper bound [fraction_reaction] => 3-Methyl-2-oxobutanoate0 [agitata_c] + H2O0 [agitata_c]. 2,3-Dihydroxy-3-methylbutanoate hydro-lyase (EC 4.2.1.9), encoded by agitata_NZ_KI912532_1_537018_535171.
- 3-Methyl-2-oxobutanoate0 [agitata_c] + Formaldehyde0 [agitata_c] + 0.01 agitata__2DHPFALDL_agitata_c lower bound [fraction_reaction] => 2-Dehydropantoate0 [agitata_c]. 2-dehydropantoate formaldehyde-lyase (3-methyl-2-oxobutanoate-forming) (EC 2.1.2.11), encoded by agitata_NZ_KI912532_1_3530052_3530861.
- beta-Alanine0 [agitata_c] + 2 H+0 [agitata_c] + NADH0 [agitata_c] + 0.01 agitata_ALDD22x_agitata_c upper bound [fraction_reaction] <=> 3-Aminopropanal0 [agitata_c] + H2O0 [agitata_c] + NAD0 [agitata_c] + 0.01 agitata_ALDD22x_agitata_c lower bound [fraction_reaction]. 3-aminopropanal:NAD+ oxidoreductase (EC 1.2.1.5), encoded by agitata_NZ_KI912532_1_1338042_1336603 or agitata_NZ_KI912532_1_1972421_1970919.
- apo-ACP [agitata_c] + CoA0 [agitata_c] + 0.01 agitata_rxn06023_agitata_c0_agitata_c upper bound [fraction_reaction] <=> ACP0 [agitata_c] + H+0 [agitata_c] + Adenosine 3-5-bisphosphate0 [agitata_c] + 0.01 agitata_rxn06023_agitata_c0_agitata_c lower bound [fraction_reaction]. CoA:apo-[acyl-carrier-protein] pantetheinephosphotransferase (EC 2.7.8.7), no gene assigned.
- N-Pantothenoylcysteine0 [agitata_c] + ATP0 [agitata_c] + 0.01 agitata_APCPT_agitata_c upper bound [fraction_reaction] => (R)-4'-Phosphopantothenoyl-Lysteine0 [agitata_c] + ADP0 [agitata_c] + H+0 [agitata_c]. ATP:pantothenate 4'-phosphotransferase (EC 2.7.1.33), encoded by agitata_NZ_KI912532_1_1325754_1326461.
- beta-Alanine0 [agitata_c] + ATP0 [agitata_c] + (R)-4-Phosphopantoate0 [agitata_c] + 0.01 agitata_rxn16218_agitata_c0_agitata_c upper bound [fraction_reaction] => 4-phosphopantothenate0 [agitata_c] + AMP0 [agitata_c] + 2 H+0 [agitata_c] + PPi0 [agitata_c]. (R)-4-phosphopantoate:beta-alanine ligase (AMP-forming) (EC 6.3.2.36), encoded by agitata_NZ_KI912532_1_3530923_3531744.